A KEGG organism pathway
Organism: Chitinophaga sp. XS-30 (Prokaryotes > Bacteria > Bacteroidota > Chitinophaga)
Derived from the reference map by orthology, which does not show that the pathway is active here.

[Reaction sequence 1]
(1) Pyruvate + Thiamin diphosphate => 2-(alpha-Hydroxyethyl)thiamine diphosphate. Pyruvate + Thiamin diphosphate <=> 2-(alpha-Hydroxyethyl)thiamine diphosphate + CO2 (R00014, EC 1.2.4.1). Catalysed by pyruvate dehydrogenase E1 component subunit alpha: pdhA (FW415_16345); pyruvate dehydrogenase E1 component subunit beta: FW415_10385.
(2) 2-(alpha-Hydroxyethyl)thiamine diphosphate + Enzyme N6-(lipoyl)lysine <=> [Dihydrolipoyllysine-residue acetyltransferase] S-acetyldihydrolipoyllysine + Thiamin diphosphate (R03270, EC 1.2.4.1). Catalysed by pyruvate dehydrogenase E1 component subunit alpha: pdhA; pyruvate dehydrogenase E1 component subunit beta: FW415_10385.
(3) [Dihydrolipoyllysine-residue acetyltransferase] S-acetyldihydrolipoyllysine => Acetyl-CoA + Enzyme N6-(dihydrolipoyl)lysine. Acetyl-CoA + Enzyme N6-(dihydrolipoyl)lysine <=> CoA + [Dihydrolipoyllysine-residue acetyltransferase] S-acetyldihydrolipoyllysine (R02569, EC 2.3.1.12). Catalysed by pyruvate dehydrogenase E2 component (dihydrolipoyllysine-residue acetyltransferase): FW415_00915.
  Alternative to steps 1-3: Pyruvate => Acetyl-CoA. Pyruvate + CoA + NAD+ <=> Acetyl-CoA + CO2 + NADH + H+ (R00209, EC 1.2.1.104). Catalysed by pyruvate dehydrogenase E1 component subunit alpha: pdhA; pyruvate dehydrogenase E1 component subunit beta: FW415_10385; dihydrolipoyl dehydrogenase: lpdA (FW415_12670); pyruvate dehydrogenase E2 component (dihydrolipoyllysine-residue acetyltransferase): FW415_00915.
(4) Enzyme N6-(dihydrolipoyl)lysine <=> Enzyme N6-(lipoyl)lysine. Enzyme N6-(dihydrolipoyl)lysine + NAD+ <=> Enzyme N6-(lipoyl)lysine + NADH + H+ (R07618, EC 1.8.1.4). Catalysed by dihydrolipoyl dehydrogenase: lpdA.

[Reaction sequence 2]
(1) Octanoyl-[acp] => [Lipoyl-carrier protein E2]-N6-octanoyl-L-lysine. Octanoyl-[acp] + Lipoyl-carrier protein E2 <=> [Lipoyl-carrier protein E2]-N6-octanoyl-L-lysine + Acyl-carrier protein (R12427, EC 2.3.1.181). Catalysed by lipoyl(octanoyl) transferase: lipB (FW415_11320).
(2) [Lipoyl-carrier protein E2]-N6-octanoyl-L-lysine => Enzyme N6-(dihydrolipoyl)lysine. [Lipoyl-carrier protein E2]-N6-octanoyl-L-lysine + [Fe-S] cluster scaffold protein carrying a [4Fe-4S]2+ cluster + 2 S-Adenosyl-L-methionine + 2 Reduced [2Fe-2S] ferredoxin + 8 H+ <=> Enzyme N6-(dihydrolipoyl)lysine + [Fe-S] cluster scaffold protein + 2 Hydrogen sulfide + 4 Fe2+ + 2 L-Methionine + 2 5'-Deoxyadenosine + 2 Oxidized [2Fe-2S] ferredoxin (R12423, EC 2.8.1.8). Catalysed by lipoyl synthase: lipA (FW415_09485).
(3) From the substrate of step 1: Octanoyl-[acp] => [Glycine cleavage system H]-N6-octanoyl-L-lysine. Octanoyl-[acp] + Glycine cleavage system H <=> [Glycine cleavage system H]-N6-octanoyl-L-lysine + Acyl-carrier protein (R12428, EC 2.3.1.181). Catalysed by lipoyl(octanoyl) transferase: lipB.
(4) [Glycine cleavage system H]-N6-octanoyl-L-lysine => Dihydrolipoylprotein. [Glycine cleavage system H]-N6-octanoyl-L-lysine + [Fe-S] cluster scaffold protein carrying a [4Fe-4S]2+ cluster + 2 S-Adenosyl-L-methionine + 2 Reduced [2Fe-2S] ferredoxin + 8 H+ <=> Dihydrolipoylprotein + [Fe-S] cluster scaffold protein + 2 Hydrogen sulfide + 4 Fe2+ + 2 L-Methionine + 2 5'-Deoxyadenosine + 2 Oxidized [2Fe-2S] ferredoxin (R12424, EC 2.8.1.8). Catalysed by lipoyl synthase: lipA.

[Reaction sequence 3]
(1) Glycine + Lipoylprotein <=> [Protein]-S8-aminomethyldihydrolipoyllysine + CO2 (R03425, EC 1.4.4.2). Catalysed by glycine cleavage system P protein (glycine dehydrogenase): gcvP (FW415_21670).
(2) [Protein]-S8-aminomethyldihydrolipoyllysine + Tetrahydrofolate <=> Dihydrolipoylprotein + 5,10-Methylenetetrahydrofolate + Ammonia (R04125, EC 2.1.2.10). Catalysed by glycine cleavage system T protein (aminomethyltransferase): gcvT (FW415_04100).
(3) Dihydrolipoylprotein <=> Lipoylprotein. Dihydrolipoylprotein + NAD+ <=> Lipoylprotein + NADH + H+ (R03815, EC 1.8.1.4). Catalysed by dihydrolipoyl dehydrogenase: lpdA.
(4) From the substrate of step 2: Glycine + Tetrahydrofolate => Ammonia + 5,10-Methylenetetrahydrofolate. Glycine + Tetrahydrofolate + NAD+ <=> 5,10-Methylenetetrahydrofolate + Ammonia + CO2 + NADH + H+ (R01221, EC 1.4.1.27). Catalysed by glycine cleavage system P protein (glycine dehydrogenase): gcvP; dihydrolipoyl dehydrogenase: lpdA; glycine cleavage system T protein (aminomethyltransferase): gcvT; glycine cleavage system H protein: gcvH (FW415_05565), FW415_15365.

[Further reactions]
  2-Oxoglutarate + Thiamin diphosphate => 3-Carboxy-1-hydroxypropyl-ThPP. 2-Oxoglutarate + Thiamin diphosphate <=> 3-Carboxy-1-hydroxypropyl-ThPP + CO2 (R00621, EC 1.2.4.2). Catalysed by 2-oxoglutarate dehydrogenase E1 component: FW415_08285.
  3-Carboxy-1-hydroxypropyl-ThPP + Enzyme N6-(lipoyl)lysine <=> [Dihydrolipoyllysine-residue succinyltransferase] S-succinyldihydrolipoyllysine + Thiamin diphosphate (R03316, EC 1.2.4.2). Catalysed by 2-oxoglutarate dehydrogenase E1 component: FW415_08285.
  Links Thiamin diphosphate + 3-Methyl-2-oxobutanoic acid and 2-Methyl-1-hydroxypropyl-ThPP. 3-Methyl-2-oxobutanoic acid + Thiamin diphosphate <=> 2-Methyl-1-hydroxypropyl-ThPP + CO2 (R07599, EC 1.2.4.4). Catalysed by 2-oxoisovalerate dehydrogenase E1 component: FW415_23190.
  Links 2-Methyl-1-hydroxypropyl-ThPP + Enzyme N6-(lipoyl)lysine and Thiamin diphosphate + [Dihydrolipoyllysine-residue (2-methylpropanoyl)transferase] S-(2-methylpropanoyl)dihydrolipoyllysine. 2-Methyl-1-hydroxypropyl-ThPP + Enzyme N6-(lipoyl)lysine <=> [Dihydrolipoyllysine-residue (2-methylpropanoyl)transferase] S-(2-methylpropanoyl)dihydrolipoyllysine + Thiamin diphosphate (R07600, EC 1.2.4.4). Catalysed by 2-oxoisovalerate dehydrogenase E1 component: FW415_23190.
  Links Thiamin diphosphate + 4-Methyl-2-oxopentanoate and 3-Methyl-1-hydroxybutyl-ThPP. 4-Methyl-2-oxopentanoate + Thiamin diphosphate <=> 3-Methyl-1-hydroxybutyl-ThPP + CO2 (R07601, EC 1.2.4.4). Catalysed by 2-oxoisovalerate dehydrogenase E1 component: FW415_23190.
  Links 3-Methyl-1-hydroxybutyl-ThPP + Enzyme N6-(lipoyl)lysine and Thiamin diphosphate + [Dihydrolipoyllysine-residue (2-methylpropanoyl)transferase] S-(3-methylbutanoyl)dihydrolipoyllysine. 3-Methyl-1-hydroxybutyl-ThPP + Enzyme N6-(lipoyl)lysine <=> [Dihydrolipoyllysine-residue (2-methylpropanoyl)transferase] S-(3-methylbutanoyl)dihydrolipoyllysine + Thiamin diphosphate (R07602, EC 1.2.4.4). Catalysed by 2-oxoisovalerate dehydrogenase E1 component: FW415_23190.
  Links Thiamin diphosphate + (S)-3-Methyl-2-oxopentanoic acid and 2-Methyl-1-hydroxybutyl-ThPP. (S)-3-Methyl-2-oxopentanoic acid + Thiamin diphosphate <=> 2-Methyl-1-hydroxybutyl-ThPP + CO2 (R07603, EC 1.2.4.4). Catalysed by 2-oxoisovalerate dehydrogenase E1 component: FW415_23190.
  Links 2-Methyl-1-hydroxybutyl-ThPP + Enzyme N6-(lipoyl)lysine and Thiamin diphosphate + [Dihydrolipoyllysine-residue (2-methylpropanoyl)transferase] S-(2-methylbutanoyl)dihydrolipoyllysine. 2-Methyl-1-hydroxybutyl-ThPP + Enzyme N6-(lipoyl)lysine <=> [Dihydrolipoyllysine-residue (2-methylpropanoyl)transferase] S-(2-methylbutanoyl)dihydrolipoyllysine + Thiamin diphosphate (R07604, EC 1.2.4.4). Catalysed by 2-oxoisovalerate dehydrogenase E1 component: FW415_23190.
  [Dihydrolipoyllysine-residue succinyltransferase] S-glutaryldihydrolipoyllysine => Enzyme N6-(dihydrolipoyl)lysine + Glutaryl-CoA. Glutaryl-CoA + Enzyme N6-(dihydrolipoyl)lysine <=> CoA + [Dihydrolipoyllysine-residue succinyltransferase] S-glutaryldihydrolipoyllysine (R02571, EC 2.3.1.61). Catalysed by 2-oxoglutarate dehydrogenase E2 component (dihydrolipoamide succinyltransferase): odhB (FW415_08290), FW415_10605.
  [Dihydrolipoyllysine-residue succinyltransferase] S-succinyldihydrolipoyllysine => Succinyl-CoA + Enzyme N6-(dihydrolipoyl)lysine. Succinyl-CoA + Enzyme N6-(dihydrolipoyl)lysine <=> CoA + [Dihydrolipoyllysine-residue succinyltransferase] S-succinyldihydrolipoyllysine (R02570, EC 2.3.1.61). Catalysed by 2-oxoglutarate dehydrogenase E2 component (dihydrolipoamide succinyltransferase): odhB, FW415_10605.

[Compounds on the reference map, across all species]
CO2; Ammonia; Pyruvate; Acetyl-CoA; 2-Oxoglutarate; Glycine; Thiamin diphosphate; Succinyl-CoA; Tetrahydrofolate; 3-Methyl-2-oxobutanoic acid; 5,10-Methylenetetrahydrofolate; 4-Methyl-2-oxopentanoate; 2-Oxoadipate; Glutaryl-CoA; 2-Methylpropanoyl-CoA; (S)-3-Methyl-2-oxopentanoic acid; [Protein]-S8-aminomethyldihydrolipoyllysine; Octanoyl-CoA; Lipoylprotein; Dihydrolipoate; 3-Methylbutanoyl-CoA; Dihydrolipoylprotein; 2-(alpha-Hydroxyethyl)thiamine diphosphate; 3-Carboxy-1-hydroxypropyl-ThPP; Octanoyl-[acp]; [Dihydrolipoyllysine-residue succinyltransferase] S-glutaryldihydrolipoyllysine; Octanoic acid; Enzyme N6-(lipoyl)lysine; Enzyme N6-(dihydrolipoyl)lysine; 3-Methyl-1-hydroxybutyl-ThPP; [Dihydrolipoyllysine-residue (2-methylpropanoyl)transferase] S-(3-methylbutanoyl)dihydrolipoyllysine; 2-Methyl-1-hydroxypropyl-ThPP; [Dihydrolipoyllysine-residue (2-methylpropanoyl)transferase] S-(2-methylpropanoyl)dihydrolipoyllysine; 2-Methyl-1-hydroxybutyl-ThPP; [Dihydrolipoyllysine-residue (2-methylpropanoyl)transferase] S-(2-methylbutanoyl)dihydrolipoyllysine; (S)-2-Methylbutanoyl-CoA; Lipoyl-AMP; (R)-Lipoate; [Dihydrolipoyllysine-residue succinyltransferase] S-succinyldihydrolipoyllysine; [Dihydrolipoyllysine-residue acetyltransferase] S-acetyldihydrolipoyllysine; [Glycine cleavage system H]-N6-octanoyl-L-lysine; [Lipoyl-carrier protein E2]-N6-octanoyl-L-lysine; Dihydrolipoyl-AMP; 4-Carboxy-1-hydroxybutyryl-ThPP

The pathway described above: Lipoic acid metabolism - Chitinophaga sp. XS-30
KEGG pathway chit00785
Class: Metabolism > Metabolism of cofactors and vitamins

[Modules complete in this genome]
  Glycine cleavage system (M00621)
  Pyruvate oxidation, pyruvate => acetyl-CoA (M00307)
  Lipoic acid biosynthesis, plants and bacteria, octanoyl-ACP => dihydrolipoyl-E2/H (M00881)

[Related pathways]
  Citrate cycle (TCA cycle); Fatty acid biosynthesis; Glycine, serine and threonine metabolism; Valine, leucine and isoleucine degradation; Lysine degradation; Pyruvate metabolism
